Nitrotoluene degradation in an organism or community that the file does not name
Subsystem of BPE_RA12 (Devlin-Moyer/macaw), a genome-scale metabolic model of an organism or community that the file does not name. It holds 4 reactions and 5 genes.

1. rxn07804 (R08014), EC 1.-.-.-
   2 NADPH + 2 H+ + Trinitrotoluene <-> H2O + 2 NADP+ + 4-Hydroxylamino-2,6-dinitrotoluene  (system)
   Genes: BP1940

2. rxn07807 (R08017), EC 1.-.-.-
   2 NADH + 2 H+ + Trinitrotoluene <-> H2O + 2 NAD+ + 4-Hydroxylamino-2,6-dinitrotoluene  (system)
   Genes: BP1940

3. rxn07824 (R08034), EC 1.2.7.1, 1.2.7.4, 1.12.99.6
   2,4-Diamino-6-nitrotoluene <-> 2,4-Diamino-6-hydroxylaminotoluene  (system)
   Genes: BP0684A or BP0591 or BP0590 or BP0685

4. rxn07832 (R08042), EC 1.-.-.-
   2 NADH + 2 H+ + Trinitrotoluene <-> H2O + 2 NAD+ + 2-Hydroxylamino-4,6-dinitrotoluene  (system)
   Genes: BP1940

Genes: BP1940, BP0684A, BP0591, BP0590, BP0685